AGORA2 Bacteroides finegoldii DSM 17565: Citric acid cycle
Organism: Bacteroides finegoldii DSM 17565
17 reactions and 19 genes.

- Citrate <=> cis-Aconitate + H2O in the cytosol. aconitase (half-reaction A, Citrate hydro-lyase) (EC 4.2.1.3), encoded by 483215.6.peg.1545.
- cis-Aconitate + H2O <=> Isocitrate in the cytosol. aconitase (half-reaction B, Isocitrate hydro-lyase) (EC 4.2.1.3), encoded by 483215.6.peg.1545.
- Isocitrate + NADP+ => 2-Oxoglutarate + CO2 + NADPH in the cytosol. Isocitrate Dehydrogenase (NADP) (EC 1.1.1.42), encoded by 483215.6.1544_7.peg.
- CO2 + Reduced ferredoxin + Succinyl-CoA <=> 2-Oxoglutarate + CoA + Oxidized ferredoxin + H+ in the cytosol. 2-oxoglutarate synthase (rev) (EC 1.2.7.3), encoded by 483215.6.132_15.peg or 483215.6.133_14.peg or 483215.6.3666_14.peg or 483215.6.3668_15.peg or 483215.6.3669_17.peg.
- Citrate + CoA + H+ <=> Acetyl-CoA + H2O + Oxaloacetate in the cytosol. Oxaloacetate synthase, reversible (EC 2.3.3.1, 2.3.3.3, 4.1.3.7), encoded by 483215.6.1543.peg.
- L-malate + NAD+ <=> H+ + NADH + Oxaloacetate in the cytosol. Malate Dehydrogenase (EC 1.1.1.299, 1.1.1.37), encoded by 483215.6.3336_38.peg or 483215.6.743_38.peg.
- ATP + Oxaloacetate <=> ADP + CO2 + Phosphoenolpyruvate in the cytosol. phosphoenolpyruvate carboxykinase (EC 4.1.1.49), encoded by 483215.6.peg.163.
- ATP + Bicarbonate + Pyruvate => ADP + H+ + Oxaloacetate + phosphate in the cytosol. pyruvate carboxylase (EC 6.4.1.1), encoded by 483215.6.peg.3755.
- FADH2 + Ubiquinone-8 <=> FAD + Ubiquinol-8 in the cytosol. succinate dehyrdogenase (EC 1.3.99.1), encoded by 483215.6.peg.2 and 483215.6.peg.3.
- Fumarate + Menaquinol 8 => Menaquinone 8 + Succinate in the cytosol. fumarate reductase (EC 1.3.99.1), encoded by 483215.6.2_23.peg or 483215.6.3_22.peg or 483215.6.4_25_32.peg.
- Menaquinone 8 + Succinate => Fumarate + Menaquinol 8 in the cytosol. succinate dehydrogenase (irreversible) (menaquinone8), encoded by 483215.6.4_25_32.peg.
- 2-Demethylmenaquinol 8 + Fumarate => 2-Demethylmenaquinone 8 + Succinate in the cytosol. fumarate reductase (EC 1.3.99.1), encoded by 483215.6.2_23.peg or 483215.6.3_22.peg or 483215.6.4_25_32.peg.
- FAD + Succinate <=> FADH2 + Fumarate in the cytosol. succinate dehydrogenase (EC 1.3.5.2), no gene assigned.
- Fumarate + Ubiquinol-8 => Ubiquinone-8 + Succinate in the cytosol. fumarate reductase (EC 1.3.99.1), no gene assigned.
- Ubiquinone-8 + Succinate => Fumarate + Ubiquinol-8 in the cytosol. succinate dehydrogenase (irreversible) (EC 1.3.5.2), encoded by 483215.6.4_25_32.peg.
- Fumarate + H2O <=> L-malate in the cytosol. Fumarase (EC 4.2.1.2), encoded by 483215.6.2914_36.peg or 483215.6.3929_34.peg.
- ATP + CoA + Succinate <=> ADP + phosphate + Succinyl-CoA in the cytosol. succinyl-CoA synthetase (ADP-forming) (EC 6.2.1.5), no gene assigned.

Genes: 483215.6.peg.1545, 483215.6.2_23.peg, 483215.6.3_22.peg, 483215.6.4_25_32.peg, 483215.6.2914_36.peg, 483215.6.3929_34.peg, 483215.6.1544_7.peg, 483215.6.3336_38.peg, 483215.6.743_38.peg, 483215.6.1543.peg, 483215.6.132_15.peg, 483215.6.133_14.peg, 483215.6.3666_14.peg, 483215.6.3668_15.peg, 483215.6.3669_17.peg, 483215.6.peg.3755, 483215.6.peg.163, 483215.6.peg.2, 483215.6.peg.3